# Biosynthesis of secondary metabolites - Helianthus annuus (common sunflower) (part 5 of 6)
KEGG pathway han01110
Organism: Helianthus annuus (common sunflower) (Eukaryotes > Plants > Eudicots > Daisy family)
Projected from a reference pathway through KEGG orthologs, so not all of it need apply to this organism.

[Further reactions]
ATP + Glycerol <=> ADP + sn-Glycerol 3-phosphate (R00847, EC 2.7.1.30). Catalysed by glycerol kinase: 110911402.
Links sn-Glycerol 3-phosphate and Glycerol. sn-Glycerol 3-phosphate + H2O <=> Glycerol + Orthophosphate (R00841, EC 3.1.3.21). Catalysed by (DL)-glycerol-3-phosphatase: 110940702.
ADP <=> ATP. ATP + H2O <=> ADP + Orthophosphate (R00086, EC 3.6.1.15, 3.6.1.5). Catalysed by apyrase: 110895797, 110921995; nucleoside-triphosphatase: 110909094; apyrase: 110898129, 110899354, 110926311, 110926323, 110939986.
Links 1-Acylglycerol and Glycerol. 1-Acylglycerol + H2O <=> Glycerol + Fatty acid (R01351, EC 3.1.1.23). Catalysed by acylglycerol lipase: 110866816, 110866821, 110868796, 110918097, 110941880.
Links D-Glyceraldehyde and D-Glycerate. D-Glyceraldehyde + NAD+ + H2O <=> D-Glycerate + NADH + H+ (R01752, EC 1.2.1.3). Catalysed by aldehyde dehydrogenase (NAD+): 110868356, 110868532, 110879822, 110879823, 110889475, 110904044, 110904045, 110907491, 110916468, 110927106, 110941206; aldehyde dehydrogenase family 7 member A1: 110886479.
Links Triacylglycerol and 1,2-Diacyl-sn-glycerol. Triacylglycerol + H2O <=> 1,2-Diacyl-sn-glycerol + Fatty acid (R02250, EC 3.1.1.3). Catalysed by TAG lipase / steryl ester hydrolase / phospholipase A2 / LPA acyltransferase: 110865336, 110866551, 110897983.
1,2-Diacyl-sn-glycerol <=> Phosphatidate. Phosphatidate + H2O <=> 1,2-Diacyl-sn-glycerol + Orthophosphate (R02239, EC 3.1.3.4). Catalysed by phosphatidate phosphatase LPIN: 110879450, 110880605, 110891213, 110908856, 110914598; diacylglycerol diphosphate phosphatase / phosphatidate phosphatase: 110867950, 110872028, 110889435, 110915095, 110917677, 110922221.
Phosphatidylserine <=> Phosphatidylethanolamine. Phosphatidylserine <=> Phosphatidylethanolamine + CO2 (R02055, EC 4.1.1.65). Catalysed by phosphatidylserine decarboxylase: 110890321, 110916300, 110928892.
Phosphatidylethanolamine <=> Phosphatidate. Phosphatidylethanolamine + H2O <=> Ethanolamine + Phosphatidate (R02051, EC 3.1.4.4). Catalysed by phospholipase D1/2: 110864357, 110864358, 110864715, 110864727, 110866976, 110868100, 110878503, 110884979, 110885693, 110886535, 110891510, 110893851, 110894046, 110897355, 110899414, 110900357, 110908042, 110917366, 110930268, 110931071, 110935648; phospholipase D3/4: 110865329.
Phosphatidate <=> CDP-diacylglycerol. CTP + Phosphatidate <=> Diphosphate + CDP-diacylglycerol (R01799, EC 2.7.7.41). Catalysed by phosphatidate cytidylyltransferase: 110864702, 110873609, 110910723, 110918509, 110937785, 110939590, 110942105.
Phosphatidylcholine <=> Phosphatidate. Phosphatidylcholine + H2O <=> Phosphatidate + Choline (R01310, EC 3.1.4.4). Catalysed by phospholipase D1/2: 110864357, 110864358, 110864715, 110864727, 110866976, 110868100, 110878503, 110884979, 110885693, 110886535, 110891510, 110893851, 110894046, 110897355, 110899414, 110900357, 110908042, 110917366, 110930268, 110931071, 110935648; phospholipase D3/4: 110865329.
Phosphatidate <=> 1-Acyl-sn-glycerol 3-phosphate. Phosphatidate + CoA <=> 1-Acyl-sn-glycerol 3-phosphate + Acyl-CoA (R02241, EC 2.3.1.51). Catalysed by 1-acyl-sn-glycerol-3-phosphate acyltransferase: 110903942, 110912534; lysocardiolipin and lysophospholipid acyltransferase: 110879498, 110886059, 110926716; lysophospholipid acyltransferase: 110899610, 110922258, 110925812; lysophosphatidic acid acyltransferase / lysophosphatidylinositol acyltransferase: 110866626, 110868355, 110884714, 110897582; TAG lipase / steryl ester hydrolase / phospholipase A2 / LPA acyltransferase: 110865336, 110866551, 110897983.
Phosphatidylcholine <=> 1,2-Diacyl-sn-glycerol. Phosphatidylcholine + H2O <=> 1,2-Diacyl-sn-glycerol + Choline phosphate (R01312, EC 3.1.4.3). Catalysed by phospholipase C: 110868982, 110877004, 110879922, 110879923, 110936625.
1,2-Diacyl-sn-glycerol <=> Phosphatidate. ATP + 1,2-Diacyl-sn-glycerol <=> ADP + Phosphatidate (R02240, EC 2.7.1.107). Catalysed by diacylglycerol kinase (ATP): 110869465, 110873652, 110883026, 110907920, 110917209, 110928835, 110940167, 110940490, 110941900, 110942040.
Links 1,2-Diacyl-sn-glycerol and Triacylglycerol. Phospholipid + 1,2-Diacyl-sn-glycerol <=> Lysophospholipid + Triacylglycerol (R05333, EC 2.3.1.158). Catalysed by phospholipid:diacylglycerol acyltransferase: 110886458, 110893689, 110904203, 110909071, 118490100.
Links Triacylglycerol and 1,2-Diacyl-sn-glycerol. Triacylglycerol + CoA <=> 1,2-Diacyl-sn-glycerol + Acyl-CoA (R02251, EC 2.3.1.20). Catalysed by diacylglycerol O-acyltransferase 1: 110886978, 110893727, 110928453; diacylglycerol O-acyltransferase 2, plant: 110909196, 110909198, 110909201, 110912448; diacylglycerol O-acyltransferase 3, plant: 110941225; diacylglycerol/phytol O-acyltransferase: 110909809, 110912204, 110912205.
Links 1,2-Diacyl-sn-glycerol and Sulfoquinovosyldiacylglycerol. UDP-6-sulfoquinovose + 1,2-Diacyl-sn-glycerol <=> Sulfoquinovosyldiacylglycerol + UDP (R06867). Catalysed by sulfoquinovosyltransferase: 110884468, 110889730.
Phosphatidylcholine <=> (9Z,12Z,15Z)-Octadecatrienoic acid. Phosphatidylcholine + H2O <=> 1-Acyl-sn-glycero-3-phosphocholine + (9Z,12Z,15Z)-Octadecatrienoic acid (R07859, EC 3.1.1.4). Catalysed by secretory phospholipase A2: 110908681, 110929010; TAG lipase / steryl ester hydrolase / phospholipase A2 / LPA acyltransferase: 110865336, 110866551, 110897983.
Phosphatidylcholine <=> (9Z,12Z,15Z)-Octadecatrienoic acid. Phosphatidylcholine + H2O <=> 2-Acyl-sn-glycero-3-phosphocholine + (9Z,12Z,15Z)-Octadecatrienoic acid (R07860, EC 3.1.1.32). Catalysed by phospholipase A1: 110918029, 110932651, 110932654, 110933352, 110944351, 110944370; phospholipase A1: 110873018, 110878610, 110912329.
Phosphatidylethanolamine <=> 1,2-Diacyl-sn-glycerol. Phosphatidylethanolamine + H2O <=> 1,2-Diacyl-sn-glycerol + Ethanolamine phosphate (R02052, EC 3.1.4.3, 3.1.4.62). Catalysed by phospholipase C: 110868982, 110877004, 110879922, 110879923, 110936625; ceramide phosphoethanolamine synthase / phosphatidylethanolamine phospholipase C: 110865322, 110884966, 110937925.
Phosphatidyl-N-methylethanolamine <=> Phosphatidyl-N-dimethylethanolamine. S-Adenosyl-L-methionine + Phosphatidyl-N-methylethanolamine <=> S-Adenosyl-L-homocysteine + Phosphatidyl-N-dimethylethanolamine (R03424, EC 2.1.1.71). Catalysed by phosphatidyl-N-methylethanolamine N-methyltransferase: 110941605.
Phosphatidyl-N-dimethylethanolamine <=> Phosphatidylcholine. S-Adenosyl-L-methionine + Phosphatidyl-N-dimethylethanolamine <=> S-Adenosyl-L-homocysteine + Phosphatidylcholine (R01320, EC 2.1.1.71). Catalysed by phosphatidyl-N-methylethanolamine N-methyltransferase: 110941605.
Phosphatidylethanolamine <=> 1,2-Diacyl-sn-glycerol. CDP-ethanolamine + 1,2-Diacyl-sn-glycerol <=> CMP + Phosphatidylethanolamine (R02057, EC 2.7.8.1). Catalysed by ethanolaminephosphotransferase: 110889136, 110890672.
Phosphatidylserine <=> Phosphatidylethanolamine. Phosphatidylethanolamine + L-Serine <=> Phosphatidylserine + Ethanolamine (R07376, EC 2.7.8.29). Catalysed by phosphatidylserine synthase 2: 110904860, 110921798.
ADP <=> ATP. ATP + NDP <=> ADP + Nucleoside triphosphate (R00331, EC 2.7.4.6). Catalysed by nucleoside-diphosphate kinase: 110873594, 110890832, 110915759, 110930566.
L-Ornithine <=> L-Glutamate 5-semialdehyde. L-Ornithine + 2-Oxoglutarate <=> L-Glutamate 5-semialdehyde + L-Glutamate (R00667, EC 2.6.1.13). Catalysed by ornithine--oxo-acid transaminase: 110930770.
L-Glutamate 5-semialdehyde <=> L-Glutamyl 5-phosphate. L-Glutamate 5-semialdehyde + Orthophosphate + NADP+ <=> L-Glutamyl 5-phosphate + NADPH + H+ (R03313, EC 1.2.1.41). Catalysed by delta-1-pyrroline-5-carboxylate synthetase: 110865391, 110868870, 110872627, 118486761, 118491214.
N-Acetyl-L-glutamate 5-semialdehyde <=> N-Acetyl-L-glutamate 5-phosphate. N-Acetyl-L-glutamate 5-semialdehyde + Orthophosphate + NADP+ <=> N-Acetyl-L-glutamate 5-phosphate + NADPH + H+ (R03443, EC 1.2.1.38). Catalysed by N-acetyl-gamma-glutamyl-phosphate reductase: 110886894, 110898502, 110914994.
N-Methylputrescine <=> 1-Methylpyrrolinium. N-Methylputrescine + Oxygen + H+ <=> 1-Methylpyrrolinium + Hydrogen peroxide + Ammonia (R04027, EC 1.4.3.21). Catalysed by primary-amine oxidase: 110891141, 110899648, 110899649, 110899651, 110918248, 110921520, 110940697.
S-Adenosylmethioninamine + Putrescine <=> Spermidine. S-Adenosylmethioninamine + Putrescine <=> 5'-Methylthioadenosine + Spermidine (R01920, EC 2.5.1.16). Catalysed by spermidine synthase: 110878171, 110895040, 110897763, 110926184.
sn-Glycerol 3-phosphate <=> Glycerone phosphate. sn-Glycerol 3-phosphate + NAD+ <=> Glycerone phosphate + NADH + H+ (R00842, EC 1.1.1.8). Catalysed by glycerol-3-phosphate dehydrogenase (NAD+): 110878373, 110890588, 110912773, 110937962.
sn-Glycerol 3-phosphate <=> Glycerone phosphate. sn-Glycerol 3-phosphate + FAD <=> Glycerone phosphate + FADH2 (R00848, EC 1.1.5.3). Catalysed by glycerol-3-phosphate dehydrogenase: 110872439, 110922752.
sn-Glycerol 3-phosphate <=> 1-Acyl-sn-glycerol 3-phosphate. sn-Glycerol 3-phosphate + Acyl-CoA <=> 1-Acyl-sn-glycerol 3-phosphate + CoA (R00851, EC 2.3.1.15). Catalysed by glycerol-3-phosphate O-acyltransferase 3/4: 110890136, 110904838; glycerol-3-phosphate acyltransferase: 110864776, 110872609, 110884266, 110884267, 110885586, 110894893, 110900391, 110904530, 110909897, 110910049, 110911860, 110916194.
sn-Glycerol 3-phosphate <=> 2-Acyl-sn-glycerol 3-phosphate. sn-Glycerol 3-phosphate + Acyl-CoA <=> 2-Acyl-sn-glycerol 3-phosphate + CoA (R06872, EC 2.3.1.198). Catalysed by glycerol-3-phosphate acyltransferase: 110864776, 110872609, 110884266, 110884267, 110885586, 110894893, 110900391, 110904530, 110909897, 110910049, 110911860, 110916194.
D-Ribulose 5-phosphate <=> D-Xylulose 5-phosphate (R01529, EC 5.1.3.1). Catalysed by ribulose-phosphate 3-epimerase: 110873843, 110878428, 110885117, 110917722.
4-Hydroxy-3-polyprenylbenzoate <=> 3,4-Dihydroxy-5-polyprenylbenzoate. 4-Hydroxy-3-polyprenylbenzoate + 2 Reduced [2Fe-2S] ferredoxin + Oxygen + 2 H+ <=> 3,4-Dihydroxy-5-polyprenylbenzoate + 2 Oxidized [2Fe-2S] ferredoxin + H2O (R08770, EC 1.14.15.45). Catalysed by 4-hydroxy-3-polyprenylbenzoate 5-hydroxylase / 2-methoxy-6-polyprenylphenol 4-hydroxylase: 110883809.
3,4-Dihydroxy-5-polyprenylbenzoate <=> 3-Methoxy-4-hydroxy-5-polyprenylbenzoate. 3,4-Dihydroxy-5-polyprenylbenzoate + S-Adenosyl-L-methionine <=> 3-Methoxy-4-hydroxy-5-polyprenylbenzoate + S-Adenosyl-L-homocysteine (R08771, EC 2.1.1.114). Catalysed by polyprenyldihydroxybenzoate methyltransferase / 3-demethylubiquinol 3-O-methyltransferase: 110885947, 110894738.
2-Polyprenyl-6-methoxyphenol <=> 2-Polyprenyl-6-methoxy-1,4-benzoquinone. 2-Polyprenyl-6-methoxyphenol + Oxygen <=> 2-Polyprenyl-6-methoxy-1,4-benzoquinone + H2O (R08773, EC 1.14.13.-). Catalysed by 4-hydroxy-3-polyprenylbenzoate 5-hydroxylase / 2-methoxy-6-polyprenylphenol 4-hydroxylase: 110883809.
2-Polyprenyl-6-methoxy-1,4-benzoquinone <=> 2-Polyprenyl-3-methyl-6-methoxy-1,4-benzoquinone. 2-Polyprenyl-6-methoxy-1,4-benzoquinone + S-Adenosyl-L-methionine <=> 2-Polyprenyl-3-methyl-6-methoxy-1,4-benzoquinone + S-Adenosyl-L-homocysteine (R08774). Catalysed by 2-methoxy-6-polyprenyl-1,4-benzoquinol methylase: 110865557, 110940315.
2-Polyprenyl-3-methyl-5-hydroxy-6-methoxy-1,4-benzoquinone <=> Ubiquinone. 2-Polyprenyl-3-methyl-5-hydroxy-6-methoxy-1,4-benzoquinone + S-Adenosyl-L-methionine <=> Ubiquinone + S-Adenosyl-L-homocysteine (R08781, EC 2.1.1.64). Catalysed by polyprenyldihydroxybenzoate methyltransferase / 3-demethylubiquinol 3-O-methyltransferase: 110885947, 110894738.
Indolylmethylthiohydroximate <=> Indolylmethyl-desulfoglucosinolate. Indolylmethylthiohydroximate + UDP-glucose <=> Indolylmethyl-desulfoglucosinolate + UDP (R08164, EC 2.4.1.195). Catalysed by N-hydroxythioamide S-beta-glucosyltransferase: 110911389, 110911390.
D-Fructose 6-phosphate <=> D-Fructose 1,6-bisphosphate. ATP + D-Fructose 6-phosphate <=> ADP + D-Fructose 1,6-bisphosphate (R00756, EC 2.7.1.11). Catalysed by 6-phosphofructokinase 1: 110864265, 110864940, 110867907, 110872796, 110915118, 110929796, 110936775, 118488063.
D-Fructose 1,6-bisphosphate <=> Glycerone phosphate + D-Glyceraldehyde 3-phosphate (R01068, EC 4.1.2.13). Catalysed by fructose-bisphosphate aldolase, class I: 110882734, 110898521, 110899468, 110908353, 110909022, 110912313, 110915139, 110915413, 110923455, 110925553, 118484311.
D-Glyceraldehyde 3-phosphate <=> Glycerone phosphate (R01015, EC 5.3.1.1). Catalysed by triosephosphate isomerase (TIM): 110865976, 110870878, 110897469, 110908072, 110923331.
D-Glyceraldehyde 3-phosphate <=> 3-Phospho-D-glyceroyl phosphate. D-Glyceraldehyde 3-phosphate + Orthophosphate + NAD+ <=> 3-Phospho-D-glyceroyl phosphate + NADH + H+ (R01061, EC 1.2.1.12). Catalysed by glyceraldehyde 3-phosphate dehydrogenase (phosphorylating): 110871569, 110879883, 110880540, 110885235, 110890166, 110890167, 110895113, 110911242, 110912236, 110914950, 110921707.
D-Glyceraldehyde 3-phosphate + D-Fructose 6-phosphate <=> D-Erythrose 4-phosphate + D-Xylulose 5-phosphate. D-Fructose 6-phosphate + D-Glyceraldehyde 3-phosphate <=> D-Erythrose 4-phosphate + D-Xylulose 5-phosphate (R01067, EC 2.2.1.1). Catalysed by transketolase: 110872818, 110915638.
D-Glyceraldehyde 3-phosphate + Sedoheptulose 7-phosphate <=> D-Xylulose 5-phosphate + D-Ribose 5-phosphate. Sedoheptulose 7-phosphate + D-Glyceraldehyde 3-phosphate <=> D-Ribose 5-phosphate + D-Xylulose 5-phosphate (R01641, EC 2.2.1.1). Catalysed by transketolase: 110872818, 110915638.
D-Ribose 5-phosphate <=> 5-Phospho-alpha-D-ribose 1-diphosphate. ATP + D-Ribose 5-phosphate <=> AMP + 5-Phospho-alpha-D-ribose 1-diphosphate (R01049, EC 2.7.6.1). Catalysed by ribose-phosphate pyrophosphokinase: 110864530, 110921472, 110922369, 110930816.
D-Ribose 5-phosphate <=> D-Ribulose 5-phosphate (R01056, EC 5.3.1.6). Catalysed by ribose 5-phosphate isomerase A: 110871961, 110872908, 110890604, 110894631, 110911456, 110912362.
D-Glyceraldehyde 3-phosphate + Sedoheptulose 7-phosphate <=> D-Erythrose 4-phosphate + D-Fructose 6-phosphate. Sedoheptulose 7-phosphate + D-Glyceraldehyde 3-phosphate <=> D-Erythrose 4-phosphate + D-Fructose 6-phosphate (R08575, EC 2.2.1.2). Catalysed by transaldolase: 110865191, 110922417, 110930580.
D-Fructose 6-phosphate <=> D-Fructose 1,6-bisphosphate. D-Fructose 1,6-bisphosphate + H2O <=> D-Fructose 6-phosphate + Orthophosphate (R00762, EC 3.1.3.11). Catalysed by fructose-1,6-bisphosphatase I: 110865321, 110877649, 110883860, 110937926, 110942242, 110943969.
D-Fructose 6-phosphate <=> D-Fructose 1,6-bisphosphate. Diphosphate + D-Fructose 6-phosphate <=> Orthophosphate + D-Fructose 1,6-bisphosphate (R00764, EC 2.7.1.90). Catalysed by diphosphate-dependent phosphofructokinase: 110865068, 110872301, 110886278, 110907990, 110916150, 110917898, 110925931.
2-Oxoadipate <=> Glutaryl-CoA. 2-Oxoadipate + CoA + NAD+ <=> Glutaryl-CoA + CO2 + NADH + H+ (R01933, EC 1.2.1.-). Catalysed by dihydrolipoyl dehydrogenase: 110878054, 110885468, 110891536, 110897535, 110917185, 110941156; 2-oxoglutarate dehydrogenase E2 component (dihydrolipoamide succinyltransferase): 110899022, 110917848, 110929679.
L-2-Aminoadipate 6-semialdehyde <=> N6-(L-1,3-Dicarboxypropyl)-L-lysine. N6-(L-1,3-Dicarboxypropyl)-L-lysine + NAD+ + H2O <=> L-Glutamate + L-2-Aminoadipate 6-semialdehyde + NADH + H+ (R02313, EC 1.5.1.9). Catalysed by alpha-aminoadipic semialdehyde synthase: 110928432.
N6-(L-1,3-Dicarboxypropyl)-L-lysine <=> L-Lysine. N6-(L-1,3-Dicarboxypropyl)-L-lysine + NADP+ + H2O <=> L-Lysine + 2-Oxoglutarate + NADPH + H+ (R00716, EC 1.5.1.8). Catalysed by alpha-aminoadipic semialdehyde synthase: 110928432.
L-2-Aminoadipate <=> L-2-Aminoadipate 6-semialdehyde. L-2-Aminoadipate 6-semialdehyde + NAD+ + H2O <=> L-2-Aminoadipate + NADH + H+ (R03102, EC 1.2.1.31). Catalysed by aldehyde dehydrogenase family 7 member A1: 110886479.
L-2-Aminoadipate <=> L-2-Aminoadipate 6-semialdehyde. L-2-Aminoadipate 6-semialdehyde + NADP+ + H2O <=> L-2-Aminoadipate + NADPH + H+ (R03103, EC 1.2.1.31). Catalysed by aldehyde dehydrogenase family 7 member A1: 110886479.
Indole <=> L-Tryptophan. L-Serine + Indole <=> L-Tryptophan + H2O (R00674, EC 4.2.1.20). Catalysed by tryptophan synthase alpha chain: 110865338; tryptophan synthase beta chain: 110929763, 110939663; tryptophan synthase beta chain: 110903857.
S-Adenosyl-L-methionine <=> S-Adenosylmethioninamine. S-Adenosyl-L-methionine + H+ <=> S-Adenosylmethioninamine + CO2 (R00178, EC 4.1.1.50). Catalysed by S-adenosylmethionine decarboxylase: 110868114, 110872140, 110873044, 110894551, 110903851, 110911041.
Gibberellin A9 <=> Gibberellin A51. Gibberellin A9 + 2-Oxoglutarate + Oxygen <=> Gibberellin A51 + Succinate + CO2 (R06337, EC 1.14.11.13). Catalysed by gibberellin 2beta-dioxygenase: 110873275, 110873748, 110884271, 110885959, 110902593, 110910211, 110912628, 110917228, 110929771, 110934865, 110938414.
Gibberellin A51 <=> Gibberellin A51-catabolite (R06343, EC 1.14.11.13). Catalysed by gibberellin 2beta-dioxygenase: 110873275, 110873748, 110884271, 110885959, 110902593, 110910211, 110912628, 110917228, 110929771, 110934865, 110938414.
L-Arginine <=> Urea + L-Ornithine. L-Arginine + H2O <=> L-Ornithine + Urea (R00551, EC 3.5.3.1). Catalysed by arginase: 110915295, 110915658.
L-Arginine <=> Agmatine. L-Arginine <=> Agmatine + CO2 (R00566, EC 4.1.1.19). Catalysed by arginine decarboxylase: 110911542, 110920766.
Agmatine <=> N-Carbamoylputrescine. Agmatine + H2O <=> N-Carbamoylputrescine + Ammonia (R01416, EC 3.5.3.12). Catalysed by agmatine deiminase: 110916156, 110919483.
Isocitrate <=> 2-Oxoglutarate. Isocitrate + NAD+ <=> 2-Oxoglutarate + CO2 + NADH + H+ (R00709, EC 1.1.1.41). Catalysed by isocitrate dehydrogenase (NAD+): 110868063, 110881909, 110888353, 110891265, 110904842, 110909078.
Isocitrate <=> Oxalosuccinate. Isocitrate + NADP+ <=> Oxalosuccinate + NADPH + H+ (R01899, EC 1.1.1.42). Catalysed by isocitrate dehydrogenase: 110867916, 110878314, 110915602.
Oxalosuccinate <=> 2-Oxoglutarate. Oxalosuccinate <=> 2-Oxoglutarate + CO2 (R00268, EC 1.1.1.42). Catalysed by isocitrate dehydrogenase: 110867916, 110878314, 110915602.
(S)-Malate <=> Fumarate. (S)-Malate <=> Fumarate + H2O (R01082, EC 4.2.1.2). Catalysed by fumarate hydratase, class II: 110864574, 110937064, 110944702.
D-Glucose 1-phosphate <=> ADP-glucose. ADP-glucose + H2O <=> AMP + D-Glucose 1-phosphate (R00951, EC 3.6.1.21). Catalysed by ADP-sugar diphosphatase: 110867672.
D-Glucose 1-phosphate <=> alpha-D-Glucose 6-phosphate (R00959, EC 5.4.2.2). Catalysed by phosphoglucomutase: 110908878, 110915197, 110926316.
alpha-D-Glucose 6-phosphate <=> beta-D-Glucose 6-phosphate (R02739, EC 5.1.3.15, 5.3.1.9). Catalysed by glucose-6-phosphate 1-epimerase: 110865543, 110868117, 110878346, 110886187, 110888847, 110895084, 110895428, 110911000, 110915330, 110921371, 110922704, 110930360, 110937614, 110940642; glucose-6-phosphate isomerase: 110878007, 110879516.
beta-D-Glucose 6-phosphate <=> D-Glucono-1,5-lactone 6-phosphate. beta-D-Glucose 6-phosphate + NADP+ <=> D-Glucono-1,5-lactone 6-phosphate + NADPH + H+ (R02736, EC 1.1.1.363, 1.1.1.49). Catalysed by glucose-6-phosphate 1-dehydrogenase: 110889612, 110911244, 110912238, 110924990, 110926343, 110926476, 110938106.
D-Glucono-1,5-lactone 6-phosphate <=> 6-Phospho-D-gluconate. D-Glucono-1,5-lactone 6-phosphate + H2O <=> 6-Phospho-D-gluconate (R02035, EC 3.1.1.31). Catalysed by 6-phosphogluconolactonase: 110871917, 110872971, 110894388, 110922925, 110928663, 110928665, 110928680, 110928681.
6-Phospho-D-gluconate <=> D-Ribulose 5-phosphate. 6-Phospho-D-gluconate + NADP+ <=> D-Ribulose 5-phosphate + CO2 + NADPH + H+ (R01528, EC 1.1.1.44). Catalysed by 6-phosphogluconate dehydrogenase: 110868740, 110903846, 110920292.
6-Phospho-D-gluconate <=> D-Ribulose 5-phosphate. 6-Phospho-D-gluconate + NAD+ <=> D-Ribulose 5-phosphate + CO2 + NADH + H+ (R10221, EC 1.1.1.343). Catalysed by 6-phosphogluconate dehydrogenase: 110868740, 110903846, 110920292.
beta-D-Glucose 6-phosphate <=> D-Glucono-1,5-lactone 6-phosphate. beta-D-Glucose 6-phosphate + NAD+ <=> D-Glucono-1,5-lactone 6-phosphate + NADH + H+ (R10907, EC 1.1.1.363). Catalysed by glucose-6-phosphate 1-dehydrogenase: 110889612, 110911244, 110912238, 110924990, 110926343, 110926476, 110938106.
alpha-D-Glucose 6-phosphate <=> beta-D-Fructose 6-phosphate (R02740, EC 5.3.1.9). Catalysed by glucose-6-phosphate isomerase: 110878007, 110879516.
alpha-D-Glucose 6-phosphate <=> D-Fructose 6-phosphate (R13199, EC 5.3.1.9). Catalysed by glucose-6-phosphate isomerase: 110878007, 110879516.
D-Glucose 1-phosphate <=> D-Glucose 6-phosphate (R08639, EC 5.4.2.2). Catalysed by phosphoglucomutase: 110908878, 110915197, 110926316.
D-Glucose 6-phosphate <=> D-Glucose. ATP + D-Glucose <=> ADP + D-Glucose 6-phosphate (R00299, EC 2.7.1.1). Catalysed by hexokinase: 110865964, 110886544, 110886932, 110893760, 110895490, 110898440, 110908738, 110924102, 110925045, 110935573.
D-Gluconic acid <=> 6-Phospho-D-gluconate. ATP + D-Gluconic acid <=> ADP + 6-Phospho-D-gluconate (R01737, EC 2.7.1.12). Catalysed by gluconokinase: 110891026, 118479781.
D-Glucose 6-phosphate <=> D-Fructose 6-phosphate (R00771, EC 5.3.1.9). Catalysed by glucose-6-phosphate isomerase: 110878007, 110879516.
D-Glucose 6-phosphate <=> 1D-myo-Inositol 3-phosphate (R07324, EC 5.5.1.4). Catalysed by myo-inositol-1-phosphate synthase: 110868121.
1D-myo-Inositol 3-phosphate <=> myo-Inositol. 1D-myo-Inositol 3-phosphate + H2O <=> myo-Inositol + Orthophosphate (R01187, EC 3.1.3.25). Catalysed by myo-inositol-1(or 4)-monophosphatase: 110895578; inositol-phosphate phosphatase / L-galactose 1-phosphate phosphatase: 110918067, 110923354, 110923355; inositol-phosphate phosphatase / L-galactose 1-phosphate phosphatase / histidinol-phosphatase: 110929164.
1D-myo-Inositol 3-phosphate <=> myo-Inositol. ATP + myo-Inositol <=> ADP + 1D-myo-Inositol 3-phosphate (R07279, EC 2.7.1.64). Catalysed by 1D-myo-inositol 3-kinase: 110936618.
Starch <=> D-Glucose 1-phosphate. Starch + Orthophosphate <=> Amylose + D-Glucose 1-phosphate (R02111, EC 2.4.1.1). Catalysed by glycogen phosphorylase: 110894371, 110924852, 110937270, 110940085; 4-alpha-glucanotransferase: 110865379, 110912004.
Starch <=> Maltose + Dextrin. Starch <=> Dextrin + Maltose (R02112, EC 3.2.1.1, 3.2.1.2). Catalysed by alpha-amylase: 110872220, 110941396, 110943669; beta-amylase: 110877724, 110921686, 110923907, 110926177, 110927355, 110937616, 110937618, 110937891, 110937893, 110939766, 110940536.
Maltodextrin <=> Maltose. Maltodextrin + H2O <=> Maltose (R11262, EC 3.2.1.1, 3.2.1.2). Catalysed by alpha-amylase: 110872220, 110941396, 110943669; beta-amylase: 110877724, 110921686, 110923907, 110926177, 110927355, 110937616, 110937618, 110937891, 110937893, 110939766, 110940536.
alpha,alpha-Trehalose <=> D-Glucose. alpha,alpha-Trehalose + H2O <=> 2 D-Glucose (R00010, EC 3.2.1.28). Catalysed by alpha,alpha-trehalase: 110864442.
Naringenin <=> Eriodictyol. Naringenin + [Reduced NADPH---hemoprotein reductase] + Oxygen <=> Eriodictyol + [Oxidized NADPH---hemoprotein reductase] + H2O (R02442, EC 1.14.14.82). Catalysed by flavonoid 3'-monooxygenase: 110873618, 110908215, 110908322.
Eriodictyol <=> Taxifolin. Eriodictyol + 2-Oxoglutarate + Oxygen <=> Taxifolin + Succinate + CO2 (R03640, EC 1.14.11.9). Catalysed by naringenin 3-dioxygenase: 110915473.
Taxifolin <=> Quercetin. Taxifolin + 2-Oxoglutarate + Oxygen <=> Quercetin + Succinate + CO2 + H2O (R02160, EC 1.14.20.6). Catalysed by flavonol synthase: 110878613, 110878615.
Isoquercitrin <=> Rutin. Isoquercitrin + UDP-L-rhamnose <=> Rutin + UDP (R04900, EC 2.4.1.159). Catalysed by flavonol-3-O-glucoside L-rhamnosyltransferase: 110883900, 110929816.
Dihydromyricetin <=> Myricetin. Dihydromyricetin + 2-Oxoglutarate + Oxygen <=> Myricetin + Succinate + CO2 + H2O (R06539, EC 1.14.20.6). Catalysed by flavonol synthase: 110878613, 110878615.
Pentahydroxyflavanone <=> Dihydromyricetin. Pentahydroxyflavanone + 2-Oxoglutarate + Oxygen <=> Dihydromyricetin + Succinate + CO2 (R05039, EC 1.14.11.9). Catalysed by naringenin 3-dioxygenase: 110915473.
Eriodictyol <=> Luteolin. Eriodictyol + [Reduced NADPH---hemoprotein reductase] + Oxygen <=> Luteolin + [Oxidized NADPH---hemoprotein reductase] + 2 H2O (R12279, EC 1.14.19.76). Catalysed by flavone synthase II: 110873193.
Apigenin <=> Luteolin. Apigenin + [Reduced NADPH---hemoprotein reductase] + Oxygen <=> Luteolin + [Oxidized NADPH---hemoprotein reductase] + H2O (R06537, EC 1.14.14.82). Catalysed by flavonoid 3'-monooxygenase: 110873618, 110908215, 110908322.
Naringenin <=> Apigenin. Naringenin + [Reduced NADPH---hemoprotein reductase] + Oxygen <=> Apigenin + [Oxidized NADPH---hemoprotein reductase] + 2 H2O (R12278, EC 1.14.19.76). Catalysed by flavone synthase II: 110873193.
O-Succinyl-L-homoserine <=> Succinate + L-Cystathionine. O-Succinyl-L-homoserine + L-Cysteine <=> L-Cystathionine + Succinate (R03260, EC 2.5.1.48). Catalysed by cystathionine gamma-synthase: 110878986, 110889434.
Succinate <=> Succinyl-CoA. GTP + Succinate + CoA <=> GDP + Orthophosphate + Succinyl-CoA (R00432, EC 6.2.1.4). Catalysed by succinyl-CoA synthetase alpha subunit: 110864849, 110926245; succinyl-CoA synthetase beta subunit: 110883985, 110936786.
Succinate <=> Succinyl-CoA. ITP + Succinate + CoA <=> IDP + Orthophosphate + Succinyl-CoA (R00727, EC 6.2.1.4). Catalysed by succinyl-CoA synthetase alpha subunit: 110864849, 110926245; succinyl-CoA synthetase beta subunit: 110883985, 110936786.
Succinate <=> Fumarate. Quinone + Succinate <=> Hydroquinone + Fumarate (R02164, EC 1.3.5.1). Catalysed by succinate dehydrogenase (ubiquinone) flavoprotein subunit: 110878879, 110915266; succinate dehydrogenase (ubiquinone) iron-sulfur subunit: 110878391, 110912246, 110918767; succinate dehydrogenase (ubiquinone) cytochrome b560 subunit: 110884287.
O-Phospho-L-homoserine <=> L-Cystathionine. O-Phospho-L-homoserine + L-Cysteine <=> L-Cystathionine + Orthophosphate (R13363, EC 2.5.1.160). Catalysed by plant cystathionine gamma-synthase: 110878986, 110889434.
L-Threonine <=> Glycine. L-Threonine <=> Glycine + Acetaldehyde (R00751, EC 4.1.2.48). Catalysed by threonine aldolase: 110868299, 110904523.
L-Threonine <=> 2-Oxobutanoate. L-Threonine <=> 2-Oxobutanoate + Ammonia (R00996, EC 4.3.1.19). Catalysed by threonine dehydratase: 110882067, 110891316, 110898348, 110924681.
Abscisate <=> 8'-Hydroxyabscisate. Abscisate + [Reduced NADPH---hemoprotein reductase] + Oxygen <=> 8'-Hydroxyabscisate + [Oxidized NADPH---hemoprotein reductase] + H2O (R07202, EC 1.14.14.137). Catalysed by (+)-abscisic acid 8'-hydroxylase: 110865034, 110865515, 110868510, 110885657, 110916009, 110920974, 110930333, 110940077, 110941392.
dTDP-L-rhamnose <=> dTDP-4-oxo-6-deoxy-D-glucose. dTDP-L-rhamnose + NADP+ <=> dTDP-4-oxo-6-deoxy-D-glucose + NADPH + H+ (R08935, EC 1.1.1.-). Catalysed by 3,5-epimerase/4-reductase: 110899608, 110922166, 110930432.
(6E)-8-Hydroxygeraniol <=> (6E)-8-Oxogeranial. (6E)-8-Hydroxygeraniol + 2 NADP+ <=> (6E)-8-Oxogeranial + 2 NADPH + 2 H+ (R08499, EC 1.1.1.324). Catalysed by 8-hydroxygeraniol dehydrogenase: 110867821, 110867822, 110867824.
Geranyl diphosphate <=> all-trans-Nonaprenyl diphosphate. Geranyl diphosphate + 7 Isopentenyl diphosphate <=> all-trans-Nonaprenyl diphosphate + 7 Diphosphate (R09250, EC 2.5.1.84). Catalysed by all-trans-nonaprenyl-diphosphate synthase: 110885948, 110895200.
delta-Carotene <=> epsilon-Carotene (R07840, EC 5.5.1.18). Catalysed by lycopene epsilon-cyclase: 110928451, 110939526.
beta-Carotene <=> 9-cis-beta-Carotene (R10282, EC 5.2.1.14). Catalysed by beta-carotene isomerase: 110903427, 110910315.
9-cis-beta-Carotene <=> 9-cis-10'-Apo-beta-carotenal. 9-cis-beta-Carotene + Oxygen <=> 9-cis-10'-Apo-beta-carotenal + beta-Ionone (R10557, EC 1.13.11.68). Catalysed by 9-cis-beta-carotene 9',10'-cleaving dioxygenase: 110900073.
9-cis-10'-Apo-beta-carotenal <=> Carlactone. 9-cis-10'-Apo-beta-carotenal + 2 Oxygen <=> Carlactone + (2E,4E,6E)-7-Hydroxy-4-methylhepta-2,4,6-trienal (R10558, EC 1.13.11.69). Catalysed by carlactone synthase / all-trans-10'-apo-beta-carotenal 13,14-cleaving dioxygenase: 110923712, 110926648.
Links Echinenone and 3'-Hydroxyechinenone. Echinenone + 2 Reduced ferredoxin + H+ + Oxygen <=> 3'-Hydroxyechinenone + 2 Oxidized ferredoxin + H2O (R07561, EC 1.14.15.24). Catalysed by beta-carotene 3-hydroxylase: 110912807.
Links 3'-Hydroxyechinenone and Adonixanthin. 3'-Hydroxyechinenone + 2 Reduced ferredoxin + H+ + Oxygen <=> Adonixanthin + 2 Oxidized ferredoxin + H2O (R07569, EC 1.14.15.24). Catalysed by beta-carotene 3-hydroxylase: 110912807.
Echinenone <=> 3-Hydroxyechinenone. Echinenone + 2 Reduced ferredoxin + H+ + Oxygen <=> 3-Hydroxyechinenone + 2 Oxidized ferredoxin + H2O (R07562, EC 1.14.15.24). Catalysed by beta-carotene 3-hydroxylase: 110912807.
3-Hydroxyechinenone <=> Adonixanthin. 3-Hydroxyechinenone + 2 Reduced ferredoxin + H+ + Oxygen <=> Adonixanthin + 2 Oxidized ferredoxin + H2O (R07570, EC 1.14.15.24). Catalysed by beta-carotene 3-hydroxylase: 110912807.
Violaxanthin <=> Capsorubin (R07320, EC 5.3.99.8). Catalysed by capsanthin/capsorubin synthase: 110898124.
Antheraxanthin <=> Capsanthin (R07321, EC 5.3.99.8). Catalysed by capsanthin/capsorubin synthase: 110898124.
Dihydrokaempferol <=> Taxifolin. Dihydrokaempferol + [Reduced NADPH---hemoprotein reductase] + Oxygen <=> Taxifolin + [Oxidized NADPH---hemoprotein reductase] + H2O (R03124, EC 1.14.14.82). Catalysed by flavonoid 3'-monooxygenase: 110873618, 110908215, 110908322.
Dihydrokaempferol <=> Kaempferol. Dihydrokaempferol + 2-Oxoglutarate + Oxygen <=> Kaempferol + Succinate + CO2 + H2O (R03126, EC 1.14.20.6). Catalysed by flavonol synthase: 110878613, 110878615.
Kaempferol <=> Quercetin. Kaempferol + [Reduced NADPH---hemoprotein reductase] + Oxygen <=> Quercetin + [Oxidized NADPH---hemoprotein reductase] + H2O (R06538, EC 1.14.14.82). Catalysed by flavonoid 3'-monooxygenase: 110873618, 110908215, 110908322.
Kaempferol 3-O-glucoside <=> Kaempferol-3-O-rutinoside. Kaempferol 3-O-glucoside + UDP-L-rhamnose <=> Kaempferol-3-O-rutinoside + UDP (R12046, EC 2.4.1.159). Catalysed by flavonol-3-O-glucoside L-rhamnosyltransferase: 110883900, 110929816.
cis-3,4-Leucopelargonidin <=> Dihydrokaempferol. cis-3,4-Leucopelargonidin + 2-Oxoglutarate + Oxygen <=> Dihydrokaempferol + Succinate + CO2 + H2O (R06540, EC 1.14.20.4). Catalysed by anthocyanidin synthase: 110935543, 110935544.
